Cardiolipin Biosynthesis CL(12:0/i-24:0/25:0/a-25:0) (SMP0225012)

Organism: Homo sapiens
Category: Metabolite Pathway / Metabolic

Reactions among these elements:
1. Dihydroxyacetone phosphate + NADH => Glycerol 3-phosphate + NAD; catalyst: Glycerol-3-phosphate dehydrogenase [NAD(+)], cytoplasmic (GPD1)
2. Lauroyl-CoA + Glycerol 3-phosphate => Coenzyme A + LysoPA(12:0/0:0); catalyst: Glycerol-3-phosphate acyltransferase (GPAM), glycerol-3-phosphate acyltransferase

Proteins:
Glycerol-3-phosphate dehydrogenase [NAD(+)], cytoplasmic (GPD1, P21695); 1-Acyl-sn-glycerol-3-phosphate acyltransferase epsilon (AGPAT5, Q9NUQ2); Phosphatidate cytidylyltransferase 2 (CDS2, O95674); CDP-diacylglycerol--glycerol-3-phosphate 3-phosphatidyltransferase, mitochondrial (PGS1, Q32NB8); Phosphatidylglycerophosphatase and protein-tyrosine phosphatase 1 (PTPMT1, Q8WUK0); Glycerol-3-phosphate acyltransferase

Genes in the diagram:
GPAM

Metabolites:
Coenzyme A; Cytidine monophosphate; Cytidine triphosphate; Dihydroxyacetone phosphate; Glycerol 3-phosphate; Hydrogen Ion; Isotetracosanoyl-CoA; Lauroyl-CoA; LysoPA(12:0/0:0); NAD; NADH; PG(16:0/16:0); Phosphate; Pyrophosphate; Water

Description:
Cardiolipin (CL) is an important component of the inner mitochondrial membrane where it constitutes about 20% of the total lipid composition. It is essential for the optimal function of numerous enzymes that are involved in mitochondrial energy metabolism (Wikipedia). Cardiolipin biosynthesis occurs mainly in the mitochondria, but there also exists an alternative synthesis route for CDP-diacylglycerol that takes place in the endoplasmic reticulum. This second route may supplement this pathway. All membrane-localized enzymes are coloured dark green in the image. First, dihydroxyacetone phosphate (or glycerone phosphate) from glycolysis is used by the cytosolic enzyme glycerol-3-phosphate dehydrogenase [NAD(+)] to synthesize sn-glycerol 3-phosphate. Second, the mitochondrial outer membrane enzyme glycerol-3-phosphate acyltransferase esterifies an acyl-group to the sn-1 position of sn-glycerol 3-phosphate to form 1-acyl-sn-glycerol 3-phosphate (lysophosphatidic acid or LPA). Third, the enzyme 1-acyl-sn-glycerol-3-phosphate acyltransferase converts LPA into phosphatidic acid (PA or 1,2-diacyl-sn-glycerol 3-phosphate) by esterifying an acyl-group to the sn-2 position of the glycerol backbone. PA is then transferred to the inner mitochondrial membrane to continue cardiolipin synthesis. Fourth, magnesium-dependent phosphatidate cytidylyltransferase catalyzes the conversion of PA into CDP-diacylglycerol. Fifth, CDP-diacylglycerol--glycerol-3-phosphate 3-phosphatidyltransferase synthesizes phosphatidylglycerophosphate (PGP). Sixth, phosphatidylglycerophosphatase and protein-tyrosine phosphatase dephosphorylates PGP to form phosphatidylglycerol (PG). Last, cardiolipin synthase catalyzes the synthesis of cardiolipin by transferring a phosphatidyl group from a second CDP-diacylglycerol to PG. It requires a divalent metal cation cofactor.

References:
PMID 16678169, PMID 21173190, PMID 22409430, PMID 16460752, PMID 24549054, PMID 7772607, PMID 14702039, PMID 17974005